Candidatus_Phaeomarinobacter_ectocarpi (AuReMe/HoloInteract): L-valine degradation I
Organism: an organism or community that the file does not name
3 reactions and 5 genes.
The model file names no subsystems; reactions are grouped by the subsystem or pathway that their identifiers have in BiGG, VMH, KEGG or MetaCyc, so a group may be only a fragment of its pathway.

- (S)-3-hydroxy-isobutanoyl-CoA + H2O → (S)-3-hydroxy-isobutanoate + H+ + coenzyme A in the cytosol. 3-hydroxy-2-methylpropanoyl-CoA hydrolase, encoded by BSI__Pflu_U_BE1__k141_62218_148.
- (S)-3-hydroxy-isobutanoate + NAD+ ⇌ H+ + NADH + (S)-methylmalonate-semialdehyde in the cytosol. 3-HYDROXYISOBUTYRATE-DEHYDROGENASE-RXN, encoded by (BSI__Pflu_U_BE1__k141_62218_149) or (BSI__Pflu_U_BE1__k141_173029_424) or (BSI__Pflu_U_BE1__k141_62218_143).
- (S)-methylmalonate-semialdehyde + coenzyme A + NAD+ + H2O → propanoyl-CoA + hydrogencarbonate + NADH + H+ in the cytosol. RXN-11213, encoded by BSI__Pflu_U_BE1__k141_153500_261.